One subsystem of bin13.mdl (vicru93/Community-scale-metabolic-modelling-in-AD), a genome-scale metabolic model of an organism or community that the file does not name: 47 reactions and 59 genes.
The model file names no subsystems; reactions are grouped by the subsystem or pathway that their identifiers have in BiGG, VMH, KEGG or MetaCyc, so a group may be only a fragment of its pathway.

1. ATP:AMP phosphotransferase, EC 2.7.4.3
   ATP + AMP + H+ ⇌ 2 ADP  (cytosol)
   Genes: bin13.fa_assembly.RAST.CDS.164_mRNA and bin13.fa_assembly.RAST.CDS.164
   Rhea 12976; KEGG R00127; MetaNetX MNXR95450

2. Adenine aminohydrolase, EC 3.5.4.2
   H2O + H+ + Adenine → NH3 + HYXN  (cytosol)
   Genes: bin13.fa_assembly.RAST.CDS.2189_mRNA and bin13.fa_assembly.RAST.CDS.2189
   Rhea 23689, 23691; KEGG R01244; MetaNetX MNXR95443

3. 2'-Deoxyguanosine 5'-monophosphate phosphohydrolase, EC 3.1.3.5
   H2O + dGMP → Phosphate + Deoxyguanosine  (cytosol)
   Genes: (bin13.fa_assembly.RAST.CDS.439 and bin13.fa_assembly.RAST.CDS.439_mRNA) or (bin13.fa_assembly.RAST.CDS.2416 and bin13.fa_assembly.RAST.CDS.2416_mRNA)
   Rhea 29382; KEGG R01968; MetaNetX MNXR102038

4. 2'-Deoxyguanosine 5'-triphosphate:oxydized-thioredoxin 2'-oxidoreductase, EC 1.17.4.2
   GTP + trdrd → H2O + dGTP + trdox  (cytosol)
   Genes: bin13.fa_assembly.RAST.CDS.1462_mRNA and bin13.fa_assembly.RAST.CDS.1462
   KEGG R02020; MetaNetX MNXR104073

5. dGTP:pyruvate 2-O-phosphotransferase, EC 2.7.1.40
   Pyruvate + dGTP ⇌ Phosphoenolpyruvate + H+ + dGDP  (cytosol)
   Genes: bin13.fa_assembly.RAST.CDS.2477_mRNA and bin13.fa_assembly.RAST.CDS.2477
   Rhea 30794; KEGG R01858; MetaNetX MNXR95613

6. dATP:pyruvate 2-O-phosphotransferase, EC 2.7.1.40
   Pyruvate + dATP ⇌ Phosphoenolpyruvate + H+ + dADP  (cytosol)
   Genes: bin13.fa_assembly.RAST.CDS.2477_mRNA and bin13.fa_assembly.RAST.CDS.2477
   Rhea 30730; KEGG R01138; MetaNetX MNXR97145

7. ATP:dAMP phosphotransferase, EC 2.7.4.11, 2.7.4.3
   ATP + H+ + dAMP ⇌ ADP + dADP  (cytosol)
   Genes: bin13.fa_assembly.RAST.CDS.164_mRNA and bin13.fa_assembly.RAST.CDS.164
   Rhea 23103; KEGG R01547; MetaNetX MNXR96117

8. ATP:dADP phosphotransferase, EC 2.7.4.6
   ATP + dADP ⇌ ADP + dATP  (cytosol)
   Genes: bin13.fa_assembly.RAST.CDS.1394_mRNA and bin13.fa_assembly.RAST.CDS.1394
   Rhea 27675, 27677; KEGG R01137; MetaNetX MNXR101940

9. ATP:dGDP phosphotransferase, EC 2.7.4.6
   ATP + dGDP ⇌ ADP + dGTP  (cytosol)
   Genes: bin13.fa_assembly.RAST.CDS.1394_mRNA and bin13.fa_assembly.RAST.CDS.1394
   Rhea 27691, 27693; KEGG R01857; MetaNetX MNXR96118

10. ATP:GDP phosphotransferase, EC 2.7.4.6
   ATP + GDP ⇌ ADP + GTP  (cytosol)
   Genes: bin13.fa_assembly.RAST.CDS.1394_mRNA and bin13.fa_assembly.RAST.CDS.1394
   Rhea 27687, 27689; KEGG R00330; MetaNetX MNXR96119

11. Adenosine 5'-monophosphate phosphohydrolase, EC 3.1.3.5
   H2O + AMP → Phosphate + Adenosine  (cytosol)
   Genes: bin13.fa_assembly.RAST.CDS.439 and bin13.fa_assembly.RAST.CDS.439_mRNA
   Rhea 29378, 29376; KEGG R00183; MetaNetX MNXR102037

12. Adenosine aminohydrolase, EC 3.5.4.4
   H2O + H+ + Adenosine → NH3 + Inosine  (cytosol)
   Rhea 24411; KEGG R01560; MetaNetX MNXR95432

13. ATP:inosine 5'-phosphotransferase, EC 2.7.1.73
   ATP + Inosine → ADP + H+ + IMP  (cytosol)
   Genes: bin13.fa_assembly.RAST.CDS.272
   Rhea 21141, 21143; KEGG R01131; MetaNetX MNXR100845

14. IMP:L-aspartate ligase (GDP-forming), EC 6.3.4.4
   GTP + L-Aspartate + IMP → Phosphate + GDP + 2 H+ + Adenylosuccinate  (cytosol)
   Genes: bin13.fa_assembly.RAST.CDS.2668_mRNA and bin13.fa_assembly.RAST.CDS.2668
   Rhea 15756, 15754; KEGG R01135; MetaNetX MNXR95495, MNXR140004

15. N6-(1,2-dicarboxyethyl)AMP AMP-lyase (fumarate-forming), EC 4.3.2.2
   Adenylosuccinate ⇌ AMP + Fumarate  (cytosol)
   Genes: bin13.fa_assembly.RAST.CDS.2824 or bin13.fa_assembly.RAST.CDS.2824
   Rhea 16856; KEGG R01083; MetaNetX MNXR95493, MNXR140008

16. 1-(5'-Phosphoribosyl)-5-amino-4-(N-succinocarboxamide)-imidazole AMP-lyase, EC 4.3.2.2
   SAICAR ⇌ H+ + Fumarate + AICAR  (cytosol)
   Genes: bin13.fa_assembly.RAST.CDS.2824
   Rhea 23923; KEGG R04559; MetaNetX MNXR108966, MNXR95494

17. 1-(5'-Phosphoribosyl)-5-amino-4-imidazolecarboxamide:pyrophosphate phosphoribosyltransferase, EC 2.4.2.7
   PPi + H+ + AICAR ⇌ PRPP + 5-Amino-4-imidazolecarboxyamide  (cytosol)
   Genes: bin13.fa_assembly.RAST.CDS.2387 and bin13.fa_assembly.RAST.CDS.2387_mRNA
   Rhea 31138; KEGG R04378; MetaNetX MNXR95483

18. AMP:diphosphate phospho-D-ribosyltransferase, EC 2.4.2.8, 2.4.2.7
   PRPP + Adenine → PPi + AMP + H+  (cytosol)
   Genes: bin13.fa_assembly.RAST.CDS.2387 and bin13.fa_assembly.RAST.CDS.2387_mRNA
   Rhea 16612; KEGG R00190; MetaNetX MNXR95482

19. 5-phosphoribosylamine:diphosphate phospho-alpha-D-ribosyltransferase (glutamate-amidating), EC 2.4.2.14
   H2O + L-Glutamine + PRPP → PPi + L-Glutamate + H+ + 5-Phosphoribosylamine  (cytosol)
   Genes: bin13.fa_assembly.RAST.CDS.1592 and bin13.fa_assembly.RAST.CDS.1592_mRNA
   Rhea 14908; KEGG R01072; MetaNetX MNXR100287

20. 5-Phospho-D-ribosylamine:glycine ligase (ADP-forming), EC 6.3.4.13
   ATP + Glycine + 5-Phosphoribosylamine → ADP + Phosphate + H+ + GAR  (cytosol)
   Genes: bin13.fa_assembly.RAST.CDS.2529 and bin13.fa_assembly.RAST.CDS.2529_mRNA
   Rhea 17456; KEGG R04144; MetaNetX MNXR103139

21. 10-Formyltetrahydrofolate:5'-phosphoribosylglycinamide formyltransferase, EC 2.1.2.2
   10-Formyltetrahydrofolate + GAR ⇌ H+ + Tetrahydrofolate + N-Formyl-GAR  (cytosol)
   Genes: bin13.fa_assembly.RAST.CDS.1941 and bin13.fa_assembly.RAST.CDS.1941_mRNA
   Rhea 15056; KEGG R04325; MetaNetX MNXR139268

22. 10-Formyltetrahydrofolate:5'-phosphoribosyl-5-amino-4-imidazolecarboxamide formyltransferase, EC 2.1.2.3
   10-Formyltetrahydrofolate + AICAR ⇌ Tetrahydrofolate + FAICAR  (cytosol)
   Genes: bin13.fa_assembly.RAST.CDS.1950
   Rhea 22195; KEGG R04560; MetaNetX MNXR139287

23. IMP 1,2-hydrolase (decyclizing), EC 3.5.4.10, 2.1.2.3
   H2O + IMP ⇌ FAICAR  (cytosol)
   Genes: bin13.fa_assembly.RAST.CDS.1950
   Rhea 18448; KEGG R01127; MetaNetX MNXR100783

24. 5'-Phosphoribosylformylglycinamide:L-glutamine amido-ligase (ADP-forming), EC 6.3.5.3
   H2O + ATP + L-Glutamine + N-Formyl-GAR → ADP + Phosphate + L-Glutamate + H+ + 5'-Phosphoribosylformylglycinamidine  (cytosol)
   Genes: bin13.fa_assembly.RAST.CDS.2845 and bin13.fa_assembly.RAST.CDS.338 and bin13.fa_assembly.RAST.CDS.2845_mRNA and bin13.fa_assembly.RAST.CDS.2844 and bin13.fa_assembly.RAST.CDS.338_mRNA and bin13.fa_assembly.RAST.CDS.2844_mRNA
   Rhea 17132; KEGG R04463; MetaNetX MNXR108904, MNXR139278

25. 2-(Formamido)-N1-(5-phosphoribosyl)acetamidine cyclo-ligase (ADP-forming), EC 6.3.3.1
   ATP + 5'-Phosphoribosylformylglycinamidine → ADP + Phosphate + H+ + AIR  (cytosol)
   Genes: bin13.fa_assembly.RAST.CDS.2411_mRNA and bin13.fa_assembly.RAST.CDS.2144_mRNA and bin13.fa_assembly.RAST.CDS.2411 and bin13.fa_assembly.RAST.CDS.2144
   Rhea 23035, 23033; KEGG R04208; MetaNetX MNXR139261, MNXR108734

26. GMP:diphosphate 5-phospho-alpha-D-ribosyltransferase, EC 2.4.2.22, 2.4.2.8, 2.4.2.7
   PRPP + Guanine → PPi + H+ + GMP  (cytosol)
   Genes: bin13.fa_assembly.RAST.CDS.1239_mRNA and bin13.fa_assembly.RAST.CDS.395 and bin13.fa_assembly.RAST.CDS.395_mRNA and bin13.fa_assembly.RAST.CDS.1239
   Rhea 25427; KEGG R01229; MetaNetX MNXR100409

27. Guanosine 5'-monophosphate phosphohydrolase, EC 3.1.3.5
   H2O + GMP → Phosphate + Guanosine  (cytosol)
   Genes: (bin13.fa_assembly.RAST.CDS.439 and bin13.fa_assembly.RAST.CDS.439_mRNA) or (bin13.fa_assembly.RAST.CDS.2416 and bin13.fa_assembly.RAST.CDS.2416_mRNA)
   Rhea 27717, 27715; KEGG R01227; MetaNetX MNXR100381

28. ATP:guanosine 5'-phosphotransferase, EC 2.7.1.73
   ATP + Guanosine → ADP + H+ + GMP  (cytosol)
   Genes: bin13.fa_assembly.RAST.CDS.272
   Rhea 27711, 27713; KEGG R01228; MetaNetX MNXR100432

29. ATP:GMP phosphotransferase, EC 2.7.4.8
   ATP + H+ + GMP → ADP + GDP  (cytosol)
   Rhea 20783; KEGG R00332; MetaNetX MNXR100144

30. XMP:pyrophosphate phosphoribosyltransferase, EC 2.4.2.22, 2.4.2.8
   PRPP + XAN → PPi + H+ + XMP  (cytosol)
   Genes: bin13.fa_assembly.RAST.CDS.1239_mRNA and bin13.fa_assembly.RAST.CDS.395 and bin13.fa_assembly.RAST.CDS.395_mRNA and bin13.fa_assembly.RAST.CDS.1239
   Rhea 10802, 10803; KEGG R02142; MetaNetX MNXR138922, MNXR105243

31. Xanthosine-5'-phosphate:L-glutamine amido-ligase (AMP-forming), EC 6.3.5.2
   H2O + ATP + L-Glutamine + XMP → PPi + AMP + L-Glutamate + 3 H+ + GMP  (cytosol)
   Genes: (bin13.fa_assembly.RAST.CDS.402_mRNA and bin13.fa_assembly.RAST.CDS.402) or (bin13.fa_assembly.RAST.CDS.2323 and bin13.fa_assembly.RAST.CDS.2323_mRNA)
   Rhea 11681, 11683; KEGG R01231; MetaNetX MNXR138486, MNXR100384

32. Xanthosine 5'-phosphate phosphohydrolase, EC 3.1.3.5
   H2O + XMP → Phosphate + Xanthosine  (cytosol)
   Genes: (bin13.fa_assembly.RAST.CDS.439 and bin13.fa_assembly.RAST.CDS.439_mRNA) or (bin13.fa_assembly.RAST.CDS.2416 and bin13.fa_assembly.RAST.CDS.2416_mRNA)
   Rhea 28533, 28531; KEGG R02719; MetaNetX MNXR102029, MNXR138658

33. Inosine 5'-monophosphate phosphohydrolase, EC 3.1.3.99, 3.1.3.5
   H2O + IMP → Phosphate + Inosine  (cytosol)
   Genes: (bin13.fa_assembly.RAST.CDS.439 and bin13.fa_assembly.RAST.CDS.439_mRNA) or (bin13.fa_assembly.RAST.CDS.2416 and bin13.fa_assembly.RAST.CDS.2416_mRNA)
   Rhea 27719, 27721; KEGG R01126; MetaNetX MNXR102030

34. IMP:NAD+ oxidoreductase, EC 1.1.1.205
   H2O + NAD + IMP → NADH + H+ + XMP  (cytosol)
   Rhea 11711; KEGG R01130; MetaNetX MNXR100830, MNXR138530

35. 5-carboxyamino-1-(5-phospho-D-ribosyl)imidazole carboxymutase, EC 5.4.99.18
   5-phosphoribosyl-5-carboxyaminoimidazole ⇌ 5'-Phosphoribosyl-4-carboxy-5-aminoimidazole  (cytosol)
   Genes: bin13.fa_assembly.RAST.CDS.163 and bin13.fa_assembly.RAST.CDS.269_mRNA and bin13.fa_assembly.RAST.CDS.269 and bin13.fa_assembly.RAST.CDS.163_mRNA
   Rhea 13194, 13196; KEGG R07405; MetaNetX MNXR95645

36. 1-(5-Phosphoribosyl)-5-amino-4-carboxyimidazole:L-aspartate ligase (ADP-forming), EC 6.3.2.6
   ATP + L-Aspartate + 5'-Phosphoribosyl-4-carboxy-5-aminoimidazole → ADP + Phosphate + H+ + SAICAR  (cytosol)
   Genes: bin13.fa_assembly.RAST.CDS.330_mRNA and bin13.fa_assembly.RAST.CDS.330
   Rhea 22631, 22629; KEGG R04591; MetaNetX MNXR103158, MNXR108987

37. ATP:IDP phosphotransferase, EC 2.7.4.6
   ATP + IDP ⇌ ADP + ITP  (cytosol)
   Genes: bin13.fa_assembly.RAST.CDS.1394_mRNA and bin13.fa_assembly.RAST.CDS.1394
   Rhea 30350; KEGG R00722; MetaNetX MNXR101941

38. ADPribose ribophosphohydrolase, EC 3.6.1.13, 3.6.1.53, 3.6.1.-, 3.6.1.21
   H2O + ADPribose → AMP + 2 H+ + ribose-5-phosphate  (cytosol)
   Genes: bin13.fa_assembly.RAST.CDS.1613 and bin13.fa_assembly.RAST.CDS.1613_mRNA
   Rhea 10415, 10413; KEGG R01054; MetaNetX MNXR106807

39. GTP:pyruvate 2-O-phosphotransferase, EC 2.7.1.40
   Pyruvate + GTP → GDP + Phosphoenolpyruvate + H+  (cytosol)
   Genes: bin13.fa_assembly.RAST.CDS.2477_mRNA and bin13.fa_assembly.RAST.CDS.2477
   Rhea 30298; KEGG R00430; MetaNetX MNXR100460

40. ATP diphosphate-lyase (cyclizing; 3',5'-cyclic-AMP-forming), EC 4.6.1.1
   ATP → PPi + H+ + cAMP  (cytosol)
   Genes: bin13.fa_assembly.RAST.CDS.2693_mRNA and bin13.fa_assembly.RAST.CDS.2693
   Rhea 15392, 15390; KEGG R00089; MetaNetX MNXR95444

41. 2'-Deoxyadenosine 5'-monophosphate phosphohydrolase, EC 3.1.3.5
   H2O + dAMP → Phosphate + Deoxyadenosine  (cytosol)
   Genes: (bin13.fa_assembly.RAST.CDS.439 and bin13.fa_assembly.RAST.CDS.439_mRNA) or (bin13.fa_assembly.RAST.CDS.2416 and bin13.fa_assembly.RAST.CDS.2416_mRNA)
   Rhea 29374; KEGG R02088; MetaNetX MNXR102036

42. 2'-Deoxyguanosine 5'-diphosphate:oxidized-thioredoxin 2'-oxidoreductase, EC 1.17.4.1
   GDP + trdrd → H2O + dGDP + trdox  (cytosol)
   Genes: bin13.fa_assembly.RAST.CDS.276 and bin13.fa_assembly.RAST.CDS.1751
   Rhea 28032, 28033; KEGG R02019; MetaNetX MNXR104062

43. Guanine aminohydrolase, EC 3.5.4.3
   H2O + H+ + Guanine → NH3 + XAN  (cytosol)
   Genes: bin13.fa_assembly.RAST.CDS.1829_mRNA and bin13.fa_assembly.RAST.CDS.1829
   Rhea 14668, 14666; KEGG R01676; MetaNetX MNXR100464

44. ATP:dIDP phosphotransferase, EC 2.7.4.6
   ATP + dIDP ⇌ ADP + dITP  (cytosol)
   Genes: bin13.fa_assembly.RAST.CDS.1394_mRNA and bin13.fa_assembly.RAST.CDS.1394
   Rhea 30942; KEGG R03530; MetaNetX MNXR101934

45. 2'-Deoxyadenosine 5'-triphosphate:oxydized-thioredoxin 2'-oxidoreductase, EC 1.17.4.2
   ATP + trdrd → H2O + dATP + trdox  (cytosol)
   Genes: bin13.fa_assembly.RAST.CDS.1462_mRNA and bin13.fa_assembly.RAST.CDS.1462
   KEGG R02014; MetaNetX MNXR104070

46. rxn04457
   5-Hydroxy-2-oxo-4-ureido-2,5-dihydro-1H-imidazole-5-carboxylate → CO2 + (R)-Allantoin  (cytosol)
   KEGG R06605; MetaNetX MNXR110387

47. ATP hydrolysis, EC 3.6.3.19, 3.6.3.39, 3.6.4.11, 3.6.3.48, 3.6.1.15, 3.6.3.34, 3.6.3.47, 3.6.3.11, 3.6.3.31, 3.6.3.20, 3.6.3.4, 3.6.3.32, 3.6.3.6, 3.6.3.26, 3.6.3.3, 3.6.4.3, 3.6.3.2, 3.6.4.7, 3.6.3.43, 3.6.1.3, 3.6.3.22, 3.6.4.4, 3.6.3.12, 3.6.3.46, 3.6.3.35, 3.6.3.44, 3.6.4.8, 3.6.3.36, 3.6.3.23, 3.6.4.5, 3.6.3.18, 3.6.3.1, 3.6.3.14, 3.6.3.17, 3.6.4.10, 3.6.3.54, 3.6.3.10, 3.6.3.29, 3.6.1.8, 3.6.3.28, 3.6.1.5, 3.6.3.40, 3.6.3.49, 3.6.3.24, 3.6.3.21, 3.6.3.8, 3.6.4.12, 3.6.3.25, 3.6.3.27, 3.6.4.9, 3.6.3.15, 3.6.3.51, 3.6.3.7, 3.6.3.9, 3.6.3.41, 3.6.4.2, 3.6.3.52, 3.6.3.5, 3.6.3.16, 3.6.3.33, 3.6.3.50, 3.6.3.42, 3.6.3.38, 3.6.3.55, 3.6.4.1, 3.6.4.13, 3.6.3.53, 3.6.3.37, 3.6.3.30, 3.6.4.6
   ATP + H2O → ADP + Phosphate + H+  (cytosol)
   Rhea 14676, 20624; KEGG R10531, R00086; MetaNetX MNXR101689, MNXR113862

Genes: bin13.fa_assembly.RAST.CDS.2824, bin13.fa_assembly.RAST.CDS.2387, bin13.fa_assembly.RAST.CDS.2387_mRNA, bin13.fa_assembly.RAST.CDS.164_mRNA, bin13.fa_assembly.RAST.CDS.164, bin13.fa_assembly.RAST.CDS.2189_mRNA, bin13.fa_assembly.RAST.CDS.2189, bin13.fa_assembly.RAST.CDS.439, bin13.fa_assembly.RAST.CDS.439_mRNA, bin13.fa_assembly.RAST.CDS.2416, bin13.fa_assembly.RAST.CDS.2416_mRNA, bin13.fa_assembly.RAST.CDS.2477_mRNA, bin13.fa_assembly.RAST.CDS.2477, bin13.fa_assembly.RAST.CDS.402_mRNA, bin13.fa_assembly.RAST.CDS.402, bin13.fa_assembly.RAST.CDS.2323, bin13.fa_assembly.RAST.CDS.2323_mRNA, bin13.fa_assembly.RAST.CDS.1462_mRNA, bin13.fa_assembly.RAST.CDS.1462, bin13.fa_assembly.RAST.CDS.1592, bin13.fa_assembly.RAST.CDS.1592_mRNA, bin13.fa_assembly.RAST.CDS.1394_mRNA, bin13.fa_assembly.RAST.CDS.1394, bin13.fa_assembly.RAST.CDS.2668_mRNA, bin13.fa_assembly.RAST.CDS.2668, bin13.fa_assembly.RAST.CDS.1239_mRNA, bin13.fa_assembly.RAST.CDS.395, bin13.fa_assembly.RAST.CDS.395_mRNA, bin13.fa_assembly.RAST.CDS.1239, bin13.fa_assembly.RAST.CDS.330_mRNA, bin13.fa_assembly.RAST.CDS.330, bin13.fa_assembly.RAST.CDS.1950, bin13.fa_assembly.RAST.CDS.163, bin13.fa_assembly.RAST.CDS.269_mRNA, bin13.fa_assembly.RAST.CDS.269, bin13.fa_assembly.RAST.CDS.163_mRNA, bin13.fa_assembly.RAST.CDS.1613, bin13.fa_assembly.RAST.CDS.1613_mRNA, bin13.fa_assembly.RAST.CDS.2529, bin13.fa_assembly.RAST.CDS.2529_mRNA, bin13.fa_assembly.RAST.CDS.272, bin13.fa_assembly.RAST.CDS.2693_mRNA, bin13.fa_assembly.RAST.CDS.2693, bin13.fa_assembly.RAST.CDS.2411_mRNA, bin13.fa_assembly.RAST.CDS.2144_mRNA, bin13.fa_assembly.RAST.CDS.2411, bin13.fa_assembly.RAST.CDS.2144, bin13.fa_assembly.RAST.CDS.2845, bin13.fa_assembly.RAST.CDS.338, bin13.fa_assembly.RAST.CDS.2845_mRNA, bin13.fa_assembly.RAST.CDS.2844, bin13.fa_assembly.RAST.CDS.338_mRNA, bin13.fa_assembly.RAST.CDS.2844_mRNA, bin13.fa_assembly.RAST.CDS.276, bin13.fa_assembly.RAST.CDS.1751, bin13.fa_assembly.RAST.CDS.1829_mRNA, bin13.fa_assembly.RAST.CDS.1829, bin13.fa_assembly.RAST.CDS.1941, bin13.fa_assembly.RAST.CDS.1941_mRNA

Subsystem: Purine metabolism